# Cardiolipin Biosynthesis CL(18:2(9Z,12Z)/20:2(11Z,14Z)/16:0/18:1(9Z)) (SMP0657831)

Organism: Rattus norvegicus
Category: Metabolite Pathway / Metabolic
Propagated by homology from SMP0217937

## Description
Cardiolipin (CL) is an important component of the inner mitochondrial membrane where it constitutes about 20% of the total lipid composition. It is essential for the optimal function of numerous enzymes that are involved in mitochondrial energy metabolism (Wikipedia). Cardiolipin biosynthesis occurs mainly in the mitochondria, but there also exists an alternative synthesis route for CDP-diacylglycerol that takes place in the endoplasmic reticulum. This second route may supplement this pathway. All membrane-localized enzymes are coloured dark green in the image. First, dihydroxyacetone phosphate (or glycerone phosphate) from glycolysis is used by the cytosolic enzyme glycerol-3-phosphate dehydrogenase [NAD(+)] to synthesize sn-glycerol 3-phosphate. Second, the mitochondrial outer membrane enzyme glycerol-3-phosphate acyltransferase esterifies an acyl-group to the sn-1 position of sn-glycerol 3-phosphate to form 1-acyl-sn-glycerol 3-phosphate (lysophosphatidic acid or LPA). Third, the enzyme 1-acyl-sn-glycerol-3-phosphate acyltransferase converts LPA into phosphatidic acid (PA or 1,2-diacyl-sn-glycerol 3-phosphate) by esterifying an acyl-group to the sn-2 position of the glycerol backbone. PA is then transferred to the inner mitochondrial membrane to continue cardiolipin synthesis. Fourth, magnesium-dependent phosphatidate cytidylyltransferase catalyzes the conversion of PA into CDP-diacylglycerol. Fifth, CDP-diacylglycerol--glycerol-3-phosphate 3-phosphatidyltransferase synthesizes phosphatidylglycerophosphate (PGP). Sixth, phosphatidylglycerophosphatase and protein-tyrosine phosphatase dephosphorylates PGP to form phosphatidylglycerol (PG). Last, cardiolipin synthase catalyzes the synthesis of cardiolipin by transferring a phosphatidyl group from a second CDP-diacylglycerol to PG. It requires a divalent metal cation cofactor.

## References
PMID 15057822, PMID 22673903, PMID 15489334, PMID 15632090